One subsystem of AGORA2 Acinetobacter baumannii OIFC137, a genome-scale metabolic model of Acinetobacter baumannii OIFC137, version 2.01: 18 reactions and 6 genes.

- L-alanyl-L-aspartate + H2O ⇌ L-alanine + L-aspartate in the cytosol. Hydrolysis of L-alanyl-L-aspartate (EC 3.4.11.23), encoded by (ACIN3137_RS09810 or ACIN3137_RS11625) or ACIN3137_RS19190 or (ACIN3137_RS10485 or ACIN3137_RS12110) or ACIN3137_RS11365. MetaNetX MNXR63966.
- L-alanyl-L-glutamine + H2O ⇌ L-alanine + L-glutamine in the cytosol. Hydrolysis of L-alanyl-L-glutamine (EC 3.4.11.23), encoded by (ACIN3137_RS11625 or ACIN3137_RS09810) or ACIN3137_RS19190 or (ACIN3137_RS12110 or ACIN3137_RS10485) or ACIN3137_RS11365. MetaNetX MNXR63967.
- L-alanyl-L-glutamate + H2O ⇌ L-alanine + L-glutamate in the cytosol. Hydrolysis of L-alanyl-L-glutamate (EC 3.4.11.23), encoded by (ACIN3137_RS09810 or ACIN3137_RS11625) or ACIN3137_RS19190 or (ACIN3137_RS12110 or ACIN3137_RS10485) or ACIN3137_RS11365. MetaNetX MNXR46338.
- L-alanylglycine + H2O ⇌ L-alanine + Glycine in the cytosol. Hydrolysis of L-alanylglycine (EC 3.4.11.23), encoded by (ACIN3137_RS11625 or ACIN3137_RS09810) or ACIN3137_RS19190 or (ACIN3137_RS10485 or ACIN3137_RS12110) or ACIN3137_RS11365. MetaNetX MNXR63968.
- L-alanyl-L-histidine + H2O ⇌ L-alanine + L-histidine in the cytosol. Hydrolysis of L-alanyl-L-histidine (EC 3.4.11.23), encoded by (ACIN3137_RS09810 or ACIN3137_RS11625) or ACIN3137_RS19190 or (ACIN3137_RS10485 or ACIN3137_RS12110) or ACIN3137_RS11365. MetaNetX MNXR63969.
- L-alanyl-L-leucine + H2O ⇌ L-alanine + L-leucine in the cytosol. Hydrolysis of L-alanyl-L-leucine (EC 3.4.11.23), encoded by (ACIN3137_RS09810 or ACIN3137_RS11625) or ACIN3137_RS19190 or (ACIN3137_RS12110 or ACIN3137_RS10485) or ACIN3137_RS11365. MetaNetX MNXR14387.
- L-alanyl-L-threonine + H2O ⇌ L-alanine + L-threonine in the cytosol. Hydrolysis of L-alanyl-L-threonine (EC 3.4.11.23), encoded by (ACIN3137_RS09810 or ACIN3137_RS11625) or ACIN3137_RS19190 or (ACIN3137_RS12110 or ACIN3137_RS10485) or ACIN3137_RS11365. MetaNetX MNXR80879.
- H2O + L-methionyl-L-alanine ⇌ L-alanine + L-methionine in the cytosol. Hydrolysis of L-methionyl-L-alanine (EC 3.4.11.23), encoded by (ACIN3137_RS11625 or ACIN3137_RS09810) or ACIN3137_RS19190 or (ACIN3137_RS10485 or ACIN3137_RS12110) or ACIN3137_RS11365. MetaNetX MNXR80876.
- Glycyl-L-methionine + H2O ⇌ Glycine + L-methionine in the cytosol. Hydrolysis of Glycyl-L-methionine (EC 3.4.11.23), encoded by (ACIN3137_RS09810 or ACIN3137_RS11625) or ACIN3137_RS19190 or (ACIN3137_RS10485 or ACIN3137_RS12110) or ACIN3137_RS11365. MetaNetX MNXR63965.
- Glycyl-L-asparagine + H2O ⇌ L-asparagine + Glycine in the cytosol. Hydrolysis of Glycyl-L-asparagine (EC 3.4.11.23), encoded by (ACIN3137_RS11625 or ACIN3137_RS09810) or ACIN3137_RS19190 or (ACIN3137_RS12110 or ACIN3137_RS10485) or ACIN3137_RS11365. MetaNetX MNXR63971.
- Glycyl-L-aspartate + H2O ⇌ L-aspartate + Glycine in the cytosol. Hydrolysis of Glycyl-L-aspartate (EC 3.4.11.23), encoded by (ACIN3137_RS09810 or ACIN3137_RS11625) or ACIN3137_RS19190 or (ACIN3137_RS12110 or ACIN3137_RS10485) or ACIN3137_RS11365. MetaNetX MNXR63975.
- Glycyl-L-glutamine + H2O ⇌ L-glutamine + Glycine in the cytosol. Hydrolysis of Glycyl-L-glutamine (EC 3.4.11.23), encoded by (ACIN3137_RS09810 or ACIN3137_RS11625) or ACIN3137_RS19190 or (ACIN3137_RS10485 or ACIN3137_RS12110) or ACIN3137_RS11365. MetaNetX MNXR63972.
- Glycyl-L-glutamate + H2O ⇌ L-glutamate + Glycine in the cytosol. Hydrolysis of Glycyl-L-glutamate (EC 3.4.11.23), encoded by (ACIN3137_RS11625 or ACIN3137_RS09810) or ACIN3137_RS19190 or (ACIN3137_RS10485 or ACIN3137_RS12110) or ACIN3137_RS11365. MetaNetX MNXR63973.
- Glycylleucine + H2O ⇌ Glycine + L-leucine in the cytosol. Hydrolysis of Glycylleucine (EC 3.4.11.2), encoded by (ACIN3137_RS11625 or ACIN3137_RS09810) or ACIN3137_RS19190 or (ACIN3137_RS10485 or ACIN3137_RS12110) or ACIN3137_RS11365. MetaNetX MNXR100349.
- Glycylphenylalanine + H2O ⇌ Glycine + L-phenylalanine in the cytosol. Hydrolysis of Glycylphenylalanine (EC 3.4.11.2), encoded by (ACIN3137_RS09810 or ACIN3137_RS11625) or ACIN3137_RS19190 or (ACIN3137_RS12110 or ACIN3137_RS10485) or ACIN3137_RS11365. MetaNetX MNXR100357.
- Glycylproline + H2O ⇌ Glycine + L-proline in the cytosol. Hydrolysis of Prolylglycine (EC 3.4.13.18), encoded by (ACIN3137_RS09810 or ACIN3137_RS11625) or ACIN3137_RS19190 or (ACIN3137_RS10485 or ACIN3137_RS12110) or ACIN3137_RS11365. MetaNetX MNXR100360.
- Glycyl-L-tyrosine + H2O ⇌ Glycine + L-tyrosine in the cytosol. Hydrolysis of Glycyl-L-tyrosine (EC 3.4.11.23), encoded by (ACIN3137_RS11625 or ACIN3137_RS09810) or ACIN3137_RS19190 or (ACIN3137_RS12110 or ACIN3137_RS10485) or ACIN3137_RS11365. MetaNetX MNXR29607.
- Gly-Cys + H2O → L-cysteine + Glycine in the cytosol. Gly-Cys aminopeptidase, encoded by (ACIN3137_RS09810 or ACIN3137_RS11625) or ACIN3137_RS19190 or (ACIN3137_RS10485 or ACIN3137_RS12110) or ACIN3137_RS11365. MetaNetX MNXR29604.

Subsystem: Peptide metabolism